model_modified (SysBioChalmers/EnzymeConstrained_humanModels): C5-branched dibasic acid metabolism
Organism: Homo sapiens
4 reactions and 3 genes.

1. HMR_8662, EC 6.2.1.5
   CoA + GTP + itaconate <=> GDP + itaconyl-CoA + Pi  (mitochondria)
   Genes: (SUCLG1 and SUCLG2) or (SUCLA2 and SUCLG1)

2. HMR_8663, EC 6.2.1.5
   ADP + itaconyl-CoA + Pi <=> ATP + CoA + itaconate  (mitochondria)
   Genes: (SUCLG1 and SUCLG2) or (SUCLA2 and SUCLG1)

3. HMR_8667, EC 6.2.1.5
   ADP + mesaconyl-CoA + Pi <=> ATP + CoA + mesaconate  (mitochondria)
   Genes: (SUCLG1 and SUCLG2) or (SUCLA2 and SUCLG1)

4. HMR_8668, EC 6.2.1.5
   CoA + GTP + mesaconate <=> GDP + mesaconyl-CoA + Pi  (mitochondria)
   Genes: (SUCLG1 and SUCLG2) or (SUCLA2 and SUCLG1)